One subsystem of BiGGr 562_59071, a genome-scale metabolic model of Escherichia coli (genome 562.59071): 8 reactions and 9 genes.
The model file names no subsystems; reactions are grouped by the subsystem or pathway that their identifiers have in BiGG, VMH, KEGG or MetaCyc, so a group may be only a fragment of its pathway.

- H2O + L-histidinol(1+) + 2 NAD(1-) -> 3 hydron + L-histidine zwitterion + 2 NADH(2-) in the cytosol. histidinol dehydrogenase (EC 1.1.1.23), encoded by OMCLBPEP_01871.
- ATP(4-) + D-ribofuranose 5-phosphate(2-) <-> adenosine 5'-monophosphate(2-) + hydron + 5-O-phosphonato-alpha-D-ribofuranosyl diphosphate(5-) in the cytosol. phosphoribosylpyrophosphate synthetase (EC 2.7.6.1), encoded by OMCLBPEP_03751.
- ATP(4-) + 5-O-phosphonato-alpha-D-ribofuranosyl diphosphate(5-) -> diphosphate(3-) + 1-(5-phospho-beta-D-ribosyl)-ATP(6-) in the cytosol. ATP phosphoribosyltransferase (EC 2.4.2.17), encoded by OMCLBPEP_01872.
- H2O + 1-(5-phospho-beta-D-ribosyl)-ATP(6-) -> hydron + diphosphate(3-) + 1-(5-phosphonato-beta-D-ribosyl)-5'-AMP(4-) in the cytosol. phosphoribosyl-ATP pyrophosphatase (EC 3.6.1.31), encoded by OMCLBPEP_01865.
- 1-(5-phospho-beta-D-ribosyl)-5-[(5-phospho-beta-D-ribosylamino)methylideneamino]imidazole-4-carboxamide(4-) <-> 5-[(5-phospho-1-deoxy-D-ribulos-1-ylimino)methylamino]-1-(5-phospho-beta-D-ribosyl)imidazole-4-carboxamide(4-) in the cytosol. 1-(5-phosphoribosyl)-5-[(5-phosphoribosylamino)methylideneamino)imidazole-4-carboxamide isomerase (EC 5.3.1.16), encoded by OMCLBPEP_01867.
- L-glutamine + 5-[(5-phospho-1-deoxy-D-ribulos-1-ylimino)methylamino]-1-(5-phospho-beta-D-ribosyl)imidazole-4-carboxamide(4-) -> 5-amino-1-(5-phospho-D-ribosyl)imidazole-4-carboxamide(2-) + D-erythro-1-(imidazol-4-yl)glycerol 3-phosphate(2-) + L-glutamate(1-) + hydron in the cytosol. Imidazole-glycerol-3-phosphate synthase (EC 2.4.2.-, 4.1.3.-, 4.3.2.), encoded by OMCLBPEP_01868 and OMCLBPEP_01866.
- D-erythro-1-(imidazol-4-yl)glycerol 3-phosphate(2-) -> H2O + 3-(imidazol-4-yl)-2-oxopropyl phosphate(2-) in the cytosol. imidazoleglycerol-phosphate dehydratase (EC 4.2.1.19), encoded by OMCLBPEP_01869.
- L-glutamate(1-) + 3-(imidazol-4-yl)-2-oxopropyl phosphate(2-) -> 2-oxoglutarate(2-) + L-histidinol phosphate(1-) in the cytosol. histidinol-phosphate transaminase (EC 2.6.1.9), encoded by OMCLBPEP_01870.

Genes: OMCLBPEP_01872, OMCLBPEP_01871, OMCLBPEP_01869, OMCLBPEP_03751, OMCLBPEP_01865, OMCLBPEP_01867, OMCLBPEP_01870, OMCLBPEP_01868, OMCLBPEP_01866

Subsystem: Histidine metabolism